AGORA2 Escherichia coli P0304816 13: Glycolysis/gluconeogenesis
Organism: Escherichia coli P0304816 13
33 reactions and 41 genes.

1. 6-phospho-beta-glucosidase, EC 3.2.1.86
   H2O + Salicin 6-phosphate => 2-(Hydroxymethyl)phenol + D-Glucose 6-phosphate  (cytosol)
   Genes: ECP030481613_RS09445 or ECP030481613_RS05445 or ECP030481613_RS16610

2. alpha-D-Glucose 6-phosphate ketol-isomerase, EC 5.3.1.9
   D-Glucose 6-phosphate <=> beta-D-glucose 6-phosphate  (cytosol)
   Genes: ECP030481613_RS03745

3. beta-D-Glucose 6-phosphate ketol-isomerase, EC 5.3.1.9
   beta-D-glucose 6-phosphate <=> D-Fructose 6-phosphate  (cytosol)
   Genes: ECP030481613_RS03745

4. Phosphofructokinase, EC 2.7.1.11
   ATP + D-Fructose 6-phosphate => ADP + D-Fructose 1,6-bisphosphate + H+  (cytosol)
   Genes: 1116189.3.1826_23.peg or 1116189.3.4223_22.peg

5. Fructose-Bisphosphate Aldolase, EC 4.1.2.13
   D-Fructose 1,6-bisphosphate <=> Dihydroxyacetone phosphate + Glyceraldehyde 3-phosphate  (cytosol)
   Genes: 1116189.3.2253_4.peg or 1116189.3.3154_5.peg

6. Triose-Phosphate Isomerase, EC 5.3.1.1
   Dihydroxyacetone phosphate <=> Glyceraldehyde 3-phosphate  (cytosol)
   Genes: 1116189.3.4226_45.peg

7. Glyceraldehyde-3-Phosphate Dehydrogenase, EC 1.2.1.12, 1.2.1.59
   Glyceraldehyde 3-phosphate + NAD+ + phosphate <=> 3-Phospho-D-glyceroyl phosphate + H+ + NADH  (cytosol)
   Genes: 1116189.3.1920_11.peg

8. Acylphosphatase, EC 3.6.1.7
   3-Phospho-D-glyceroyl phosphate + H2O => 3-Phospho-D-glycerate + H+ + phosphate  (cytosol)
   Genes: ECP030481613_RS19060

9. Phosphoglycerate Kinase, EC 2.7.2.3
   3-Phospho-D-glycerate + ATP <=> 3-Phospho-D-glyceroyl phosphate + ADP  (cytosol)
   Genes: 1116189.3.3155_30.peg

10. Phosphoglycerate Mutase, EC 5.4.2.1, 5.4.2.11, 5.4.2.12
   D-Glycerate 2-phosphate <=> 3-Phospho-D-glycerate  (cytosol)
   Genes: 1116189.3.4792_33.peg or 1116189.3.794_33.peg

11. Fructose-Bisphosphatase, EC 3.1.3.11
   D-Fructose 1,6-bisphosphate + H2O => D-Fructose 6-phosphate + phosphate  (cytosol)
   Genes: 1116189.3.3164_10.peg or 1116189.3.4232_10.peg or 1116189.3.4543_8.peg

12. Glucose-6-Phosphate Isomerase, EC 5.3.1.9
   D-Glucose 6-phosphate <=> D-Fructose 6-phosphate  (cytosol)
   Genes: 1116189.3.4332_27.peg

13. phosphoglucomutase, EC 5.4.2.2
   beta D-Glucose 1-phosphate <=> beta-D-glucose 6-phosphate  (cytosol)
   Genes: ECP030481613_RS17155

14. Phosphoglucomutase, EC 5.4.2.2, 5.4.2.5, 5.4.2.8
   D-Glucose 1-phosphate <=> D-Glucose 6-phosphate  (cytosol)
   Genes: ECP030481613_RS20810

15. Salicin 6 phosphate glucohydrolase, EC 3.2.1.86
   H2O + Salicin 6-phosphate => 2-(Hydroxymethyl)phenol + beta-D-glucose 6-phosphate  (cytosol)
   Genes: ECP030481613_RS10665 or (ECP030481613_RS09445 or ECP030481613_RS05445 or ECP030481613_RS16610)

16. Arbutin 6-phosphate glucohydrolase, EC 3.2.1.86
   Arbutin 6-phosphate + H2O => D-Glucose 6-phosphate + Hydroquinone  (cytosol)
   Genes: ECP030481613_RS16610 or ECP030481613_RS09445 or ECP030481613_RS05445

17. Arbutin 6-phosphate glucohydrolase, EC 3.2.1.86
   Arbutin 6-phosphate + H2O => beta-D-glucose 6-phosphate + Hydroquinone  (cytosol)
   Genes: ECP030481613_RS10665 or (ECP030481613_RS16610 or ECP030481613_RS05445 or ECP030481613_RS09445)

18. Acetyl Coenzyme A Synthetase, EC 6.2.1.1
   Acetate + ATP + CoA => Acetyl-CoA + AMP + Diphosphate  (cytosol)
   Genes: ECP030481613_RS03535

19. pyruvate dehydrogenase (dihydrolipoamide) reversible, EC 2.3.1.12
   S-Acetyldihydrolipoamide + CoA <=> Acetyl-CoA + dihydrolipoamide  (cytosol)
   Genes: ECP030481613_RS23445

20. pyruvate dehydrogenase (dihydrolipoamide dehydrogenase), EC 1.8.1.4
   dihydrolipoamide + NAD+ => H+ + lipoamide + NADH  (cytosol)
   Genes: ECP030481613_RS23440 or ECP030481613_RS23440 or ECP030481613_RS22625

21. alcohol dehydrogenase (ethanol), EC 1.1.1.1, 1.1.1.71
   Ethanol + NAD+ <=> Acetaldehyde + H+ + NADH  (cytosol)
   Genes: ECP030481613_RS17590 or ECP030481613_RS06090 or ECP030481613_RS22460 or ECP030481613_RS28795 or ECP030481613_RS06545

22. 6-phospho-beta-glucosidase, EC 3.2.1.86
   6-Phospho-beta-D-glucosyl-(1,4)-D-glucose + H2O => D-Glucose 6-phosphate + D-glucose  (cytosol)
   Genes: ECP030481613_RS09445 or ECP030481613_RS05445 or ECP030481613_RS16610

23. aldose 1-epimerase (glucose), reversible, EC 5.1.3.3
   beta D-glucose <=> D-glucose  (cytosol)
   Genes: ECP030481613_RS20130

24. Hexokinase (D-Glucose:ATP), EC 2.7.1.1, 2.7.1.2
   ATP + D-glucose => ADP + D-Glucose 6-phosphate + H+  (cytosol)
   Genes: ECP030481613_RS12185

25. Enolase, EC 4.2.1.11
   D-Glycerate 2-phosphate <=> H2O + Phosphoenolpyruvate  (cytosol)
   Genes: 1116189.3.2928_3.peg

26. Pyruvate Kinase, EC 2.7.1.40
   ADP + H+ + Phosphoenolpyruvate => ATP + Pyruvate  (cytosol)
   Genes: 1116189.3.1777_36.peg or 1116189.3.2023_36.peg

27. L-Lactate Dehydrogenase, EC 1.1.1.27
   L-lactate + NAD+ <=> H+ + NADH + Pyruvate  (cytosol)
   Genes: ECP030481613_RS06010

28. phosphoenolpyruvate synthase, EC 2.7.9.2
   ATP + H2O + Pyruvate => AMP + 2 H+ + Phosphoenolpyruvate + phosphate  (cytosol)
   Genes: ECP030481613_RS15545

29. fructose-1-phosphate kinase, EC 2.7.1.56
   ATP + D-Fructose 1-phosphate => ADP + D-Fructose 1,6-bisphosphate + H+  (cytosol)
   Genes: ECP030481613_RS13140 and unknown gene

30. Glucose-1-phosphatase, irreversible
   D-Glucose 1-phosphate + H2O => D-glucose + phosphate  (cytosol)
   Genes: ECP030481613_RS18635

31. glucose-1-phosphate adenylyltransferase, EC 2.7.7.27
   ATP + D-Glucose 1-phosphate + H+ => ADP alpha-D-glucoside(2-) + Diphosphate  (cytosol)
   Genes: ECP030481613_RS07040 and unknown gene

32. ATPD-glucose 6-phosphotransferase, EC 2.7.1.1
   ATP + beta D-glucose => ADP + beta-D-glucose 6-phosphate + H+  (cytosol)
   Genes: ECP030481613_RS12185

33. Phosphofructokinase, EC 2.7.1.11
   ATP + D-Tagatose 6-phosphate => ADP + H+ + D-Tagatose 1,6-biphosphate  (cytosol)
   Genes: (ECP030481613_RS13140 and unknown gene) or ECP030481613_RS04265